AGORA2 Campylobacter coli 80352: Miscellaneous
Organism: Campylobacter coli 80352
11 reactions and 16 genes.

1. ADP:alpha-D-aldose-1-phosphate adenylyltransferase
   ADP + beta-L-Aldose 1-phosphate <-> ADP-aldose + phosphate  (cytosol)
   Genes: FOC43_RS08125 [WP_002781410.1]

2. Amide hydrolase
   Amide + H2O <-> R total + Ammonium  (cytosol)
   Genes: CCO14_RS02670

3. cyclic 2,3-diphosphoglycerate synthase
   2,3-bisphosphonato-D-glycerate(5-) + ATP + H+ <-> ADP + Cyclic 2,3-bisphospho-D-glycerate + phosphate  (cytosol)
   Genes: CCO14_RS00560

4. D-Glyceraldehyde 3-phosphate phosphatase
   L-arginine + Glyceraldehyde 3-phosphate <-> H+ + L-N2-(2-Carboxyethyl)arginine + phosphate  (cytosol)
   Genes: CCO14_RS09890 or murA [WP_002776956.1]

5. Carboxylic Acid Dissociation, EC 4.2.1.1
   CO2 + H2O <-> H+ + Bicarbonate  (cytosol)
   Genes: CCO14_RS05235 or WP_050560300.1 or FOC43_RS06325 [WP_002777974.1]

6. Aminoacyl-tRNA Aminoacylhydrolase, EC 3.1.1.29
   N-Substituted-Aminoacyl-tRNA + H2O -> N-Substituted-Amino-Acid + tRNA  (cytosol)
   Genes: CCO14_RS09065

7. alcohol:NAD+ oxidoreductase
   2-Hydroxymethylnaphthalene + NAD+ <-> 2-Naphthaldehyde + H+ + NADH  (cytosol)
   Genes: CCO14_RS02800 or WP_002788731.1

8. alcohol:NAD+ oxidoreductase
   1-Hydroxymethylnaphthalene + NAD+ <-> 1-Naphthaldehyde + H+ + NADH  (cytosol)
   Genes: WP_002788731.1 or CCO14_RS02800

9. primary_alcohol:NAD+ oxidoreductase
   Primary alcohol + NAD+ <-> Aldehyde + H+ + NADH  (cytosol)
   Genes: CCO14_RS02800 or WP_002788731.1

10. Peroxidase (Multiple Substrates), EC 1.11.1.21, 1.11.1.6, 1.11.1.7
   Hydrogen peroxide + methanol -> formaldehyde + 2 H2O  (cytosol)
   Genes: (CCO14_RS02855 or FOC43_RS08420 [WP_002784178.1] or CCO14_RS06125 or WP_002795228.1) or FOC43_RS05790 [WP_002778213.1]

11. Secondary_alcohol:NAD+ oxidoreductase
   Secondary alcohol + NAD+ <-> H+ + Ketone + NADH  (cytosol)
   Genes: CCO14_RS02800 or WP_002788731.1

Genes: FOC43_RS08125, CCO14_RS02670, CCO14_RS00560, CCO14_RS09890, murA, CCO14_RS05235, WP_050560300.1, FOC43_RS06325, CCO14_RS09065, CCO14_RS02800, WP_002788731.1, CCO14_RS02855, FOC43_RS08420, CCO14_RS06125, WP_002795228.1, FOC43_RS05790